Starch and sucrose metabolism in Limosilactobacillus reuteri MM2-3
Subsystem of Lactobacillus reuteri MM2-3 (opencobra/cobratoolbox), a genome-scale metabolic model of Limosilactobacillus reuteri MM2-3. It holds 11 reactions and 4 genes.

reaction | equation | compartment | EC | gene rule | PMID
DEXTRINASE: Maltodextrin glucosidase (dextrin) | Dextrin + 5 H2O => 6 D-glucose | cytosol | - | 585517.3.peg.489 | -
MLTP4: Maltose phosphorylase | Maltose + phosphate <=> beta D-Glucose 1-phosphate + D-glucose | cytosol | - | 585517.3.peg.461 | -
TREGLUDR2: alpha,alpha-Trehalose:orthophosphate beta-D-glucosyltransferase | phosphate + Trehalose <=> beta D-Glucose 1-phosphate + D-glucose | cytosol | - | 585517.3.peg.461 | -
ISOMALT: Isomaltose 6-alpha-D-glucanohydrolase | H2O + Isomaltose, Brachiose => 2 D-glucose | cytosol | - | 585517.3.peg.489 | -
MLTG5: Maltodextrin glucosidase (maltoheptaose) | H2O + maltoheptaose => D-glucose + Maltohexaose | cytosol | 3.2.1.20 | 585517.3.peg.489 | -
MLTG4: Maltodextrin glucosidase (maltohexaose) | H2O + Maltohexaose => D-glucose + maltopentaose | cytosol | 3.2.1.20 | 585517.3.peg.489 | -
MLTG3: Maltodextrin glucosidase (maltopentaose) | H2O + maltopentaose => D-glucose + Maltotetraose | cytosol | 3.2.1.20, 3.2.1.74 | 585517.3.peg.489 | -
MLTG2: Maltodextrin glucosidase (maltotetraose) | H2O + Maltotetraose => D-glucose + maltotriose | cytosol | - | 585517.3.peg.489 | -
MLTG1: Maltodextrin Glucosidase (Maltotriose) | H2O + maltotriose => D-glucose + Maltose | cytosol | 3.2.1.20 | 585517.3.peg.489 | -
MALT: Alpha-Glucosidase | H2O + Maltose => 2 D-glucose | cytosol | 3.2.1.20 | 585517.3.peg.489 or 585517.3.peg.782 | -
MALTATr: maltose O-acetyltransferase | Acetyl-CoA + Maltose <=> Acetyl-maltose + CoA | cytosol | 2.3.1.79 | 585517.3.peg.1086 | -

Genes: 585517.3.peg.489, 585517.3.peg.782, 585517.3.peg.1086, 585517.3.peg.461